One subsystem of output_pathwaytools_HS (PaulineGHG/aucomana), a genome-scale metabolic model of an organism or community that the file does not name: 5 reactions and 6 genes.

1. fructose-bisphosphate aldolase
   D-sedoheptulose 1,7-bisphosphate ⇌ glycerone phosphate + D-erythrose 4-phosphate  (cytosol)
   Genes: (CP000802_1_3080) or (CP000802_1_2223)

2. transketolase
   D-erythrose 4-phosphate + D-xylulose 5-phosphate ⇌ β-D-fructofuranose 6-phosphate + D-glyceraldehyde 3-phosphate  (cytosol)
   Genes: (CP000802_1_3090) or (CP000802_1_2583)

3. transketolase
   D-sedoheptulose 7-phosphate + D-glyceraldehyde 3-phosphate ⇌ D-ribose 5-phosphate + D-xylulose 5-phosphate  (cytosol)
   Genes: (CP000802_1_3090) or (CP000802_1_2583)

4. ribose 5-phosphate isomerase A
   D-ribose 5-phosphate ⇌ D-ribulose 5-phosphate  (cytosol)
   Genes: CP000802_1_3069

5. ribulose-phosphate 3-epimerase
   D-ribulose 5-phosphate ⇌ D-xylulose 5-phosphate  (cytosol)
   Genes: CP000802_1_3584

Genes: CP000802_1_3090, CP000802_1_2583, CP000802_1_3069, CP000802_1_3584, CP000802_1_3080, CP000802_1_2223

Subsystem: pentose phosphate pathway (non-oxidative branch) II